SRR9220429.asm1 (Gibbons-Lab/2021_microbiome_course_data): Alternate Carbon Metabolism
Organism: an organism or community that the file does not name
212 reactions and 280 genes.
The model file names no subsystems; reactions are grouped by the subsystem or pathway that their identifiers have in BiGG, VMH, KEGG or MetaCyc, so a group may be only a fragment of its pathway.

1. S-Propane-1,2-diol facilitated transport (12PPDt)
   (S)-Propane-1,2-diol [extracellular space] <=> (S)-Propane-1,2-diol [cytosol]
   Genes: k141_403_87

2. Lacaldehyde reductase (S-propane-1,2-diol forming) (LCARS), EC 1.1.1.77
   H+ + L-Lactaldehyde + NADH <=> (S)-Propane-1,2-diol + NAD+  (cytosol)
   Genes: k141_1765_12 or k141_2569_142

3. Propanediol dehydratase (PPDD), EC 4.2.1.28
   (S)-Propane-1,2-diol => H2O + Propanal  (cytosol)
   Genes: (k141_403_90 and k141_403_91 and k141_403_92) or (k141_403_90 and k141_403_91 and k141_403_92 and k141_403_93 and k141_403_94)

4. Aldehyde dehydrogenase (propanal, NADP) (ALDD3y)
   H2O + NADP+ + Propanal => 2 H+ + NADPH + Propionate (n-C3:0)  (cytosol)
   Genes: k141_1362_125 or k141_2594_43 or k141_2726_5

5. Acetate-CoA ligase (ADP-forming) (ACCOAL), EC 6.2.1.13
   ATP + CoA + Propionate (n-C3:0) => ADP + Phosphate + Propanoyl-CoA  (cytosol)
   Genes: k141_1765_33 or k141_2006_70

6. 2-methylcitrate synthase (MCITS), EC 2.3.3.5
   H2O + Oxaloacetate + Propanoyl-CoA => 2-Methylcitrate + CoA + H+  (cytosol)
   Genes: k141_1765_35

7. 2-methylcitrate dehydratase (MCITD), EC 4.2.1.79
   2-Methylcitrate => Cis-2-Methylaconitate + H2O  (cytosol)
   Genes: k141_1765_34

8. 2-methylisocitrate dehydratase (MICITDr), EC 4.2.1.99
   Cis-2-Methylaconitate + H2O <=> Methylisocitrate  (cytosol)
   Genes: k141_1610_66 or k141_2090_211 or k141_501_23

9. Methylisocitrate lyase (MCITL2), EC 4.1.3.30
   Methylisocitrate <=> Pyruvate + Succinate  (cytosol)
   Genes: k141_1765_36 or k141_2006_132

10. 2-dehydro-3-deoxy-6-phosphogalactonate aldolase (DDPGALA), EC 4.1.2.21, 4.1.2.55
   2-Dehydro-3-deoxy-D-galactonate 6-phosphate <=> Glyceraldehyde 3-phosphate + Pyruvate  (cytosol)
   Genes: k141_2695_52

11. Glyceraldehyde-3-phosphate phosphatase (GAPP)
   Glyceraldehyde 3-phosphate + H2O => D-Glyceraldehyde + Phosphate  (cytosol)
   Genes: k141_2428_172

12. Alcohol dehydrogenase (glycerol) (ALCD19), EC 1.1.1.21, 1.1.1.72
   D-Glyceraldehyde + H+ + NADH <=> Glycerol + NAD+  (cytosol)
   Genes: k141_1765_12 or k141_2005_36 or k141_2009_4 or k141_2594_273 or k141_2726_4 or k141_2726_5 or k141_657_3 or (k141_2594_43 and k141_2780_2)

13. Glycerol dehydrogenase (GLYCDx), EC 1.1.1.6
   Glycerol + NAD+ => Dihydroxyacetone + H+ + NADH  (cytosol)
   Genes: k141_122_22 or k141_283_79

14. Dihydroxyacetone phosphotransferase (DHAPT), EC 2.7.1.121
   Dihydroxyacetone + Phosphoenolpyruvate => Dihydroxyacetone phosphate + Pyruvate  (cytosol)
   Genes: (k141_1008_21 and k141_1008_22) or (k141_1008_21 and k141_1008_22 and k141_2007_120) or (k141_1008_20 and k141_1008_21 and k141_1008_22 and k141_2007_119 and k141_2007_120)

15. Alkaline phosphatase (ALKP), EC 3.1.3.1, 3.1.3.2
   Dihydroxyacetone phosphate + H2O => Dihydroxyacetone + Phosphate  (cytosol)
   Genes: k141_1619_4 or k141_2529_10 or k141_2569_36

16. L-fuculose 1-phosphate aldolase (FCLPA), EC 4.1.2.17
   L-Fuculose 1-phosphate <=> Dihydroxyacetone phosphate + L-Lactaldehyde  (cytosol)
   Genes: k141_1362_62 or k141_1600_1 or k141_2569_143

17. Glycerol-3-phosphate dehydrogenase (NADP) (G3PD2), EC 1.1.1.94
   Glycerol 3-phosphate + NADP+ <=> Dihydroxyacetone phosphate + H+ + NADPH  (cytosol)
   Genes: k141_654_15

18. Rhamnulose-1-phosphate aldolase (RMPA), EC 4.1.2.19
   L-Rhamnulose 1-phosphate <=> Dihydroxyacetone phosphate + L-Lactaldehyde  (cytosol)
   Genes: k141_2008_55 or k141_2008_57

19. Tagatose-bisphosphate aldolase (TGBPA), EC 4.1.2.40
   D-Tagatose 1,6-biphosphate <=> Dihydroxyacetone phosphate + Glyceraldehyde 3-phosphate  (cytosol)
   Genes: k141_2594_170 or (k141_2280_29 and k141_2280_30) or (k141_2594_163 and k141_2594_170)

20. Lactaldehyde dehydrogenase (LCADi), EC 1.2.1.22
   H2O + L-Lactaldehyde + NAD+ => 2 H+ + L-Lactate + NADH  (cytosol)
   Genes: k141_1610_37 or k141_1765_58 or k141_2007_149 or k141_2598_10 or k141_2643_18 or k141_2726_5

21. Lacaldehyde reductase (S-propane-1,2-diol forming) (LCARSyi)
   H+ + L-Lactaldehyde + NADPH => (S)-Propane-1,2-diol + NADP+  (cytosol)
   Genes: k141_1765_41

22. Glycerol kinase (GLYK), EC 2.7.1.30
   ATP + Glycerol => ADP + Glycerol 3-phosphate + H+  (cytosol)
   Genes: k141_2008_79 or k141_2569_146 or k141_771_2

23. Glycerol-3-phosphatase (G3PT), EC 3.1.3.2, 3.1.3.21
   Glycerol 3-phosphate + H2O => Glycerol + Phosphate  (cytosol)
   Genes: k141_2007_16 or k141_2090_156 or k141_283_24

24. 3-oxoacid CoA-transferase (Succinyl-CoA: 3-methylbutanoate) (OCOAT2r)
   3-Methylbutanoic acid + Succinyl-CoA <=> Isovaleryl-CoA + Succinate  (cytosol)
   Genes: k141_1749_81

25. 3-Methylbutanoyl-CoA:(acceptor) 2,3-oxidoreductase (MBCOAi), EC 1.3.8.4, 1.3.8.7, 1.3.99.10
   FAD + Isovaleryl-CoA <=> 3-Methylbut-2-enoyl-CoA + FADH2  (cytosol)
   Genes: k141_501_97

26. Propanoyl-CoA: succinate CoA-transferase (PPCSCT), EC 2.8.3.1
   Propanoyl-CoA + Succinate => Propionate (n-C3:0) + Succinyl-CoA  (cytosol)
   Genes: k141_1749_81

27. Propionate kinase (PPAKr), EC 2.7.2.15
   ADP + Propanoyl phosphate <=> ATP + Propionate (n-C3:0)  (cytosol)
   Genes: k141_2007_19 or k141_2428_3 or k141_2594_147 or k141_3336_1

28. Methylmalonyl-CoA mutase (MMM)
   Succinyl-CoA => (S)-Methylmalonyl-CoA  (cytosol)
   Genes: k141_1749_78

29. Methylmalonyl-CoA decarboxylase (MMCD), EC 4.1.1.41, 4.1.1.9
   H+ + (S)-Methylmalonyl-CoA => CO2 + Propanoyl-CoA  (cytosol)
   Genes: k141_1749_80 or k141_2874_1

30. Propanoyl-CoA:NADP+ 2-oxidoreductase (PCNO), EC 1.3.1.-, 1.3.1.84
   NADP+ + Propanoyl-CoA <=> H+ + NADPH + Propenoyl-CoA  (cytosol)
   Genes: k141_2594_273

31. Phosphate acetyltransferase (PTA2), EC 2.3.1.222, 2.3.1.8
   Phosphate + Propanoyl-CoA => CoA + Propanoyl phosphate  (cytosol)
   Genes: k141_2007_157 or k141_2007_20 or k141_403_97

32. Methylmalonyl-CoA epimerase (MME), EC 5.1.99.1
   (R)-Methylmalonyl-CoA <=> (S)-Methylmalonyl-CoA  (cytosol)
   Genes: k141_1026_1

33. Methylmalonyl-CoA mutase (MMM2), EC 5.4.99.2
   Succinyl-CoA => (R)-Methylmalonyl-CoA  (cytosol)
   Genes: k141_1749_78 or (k141_1749_78 and k141_489_1)

34. 1,3-propanediol dehydrogenase (13PPDH2)
   3-Hydroxypropanal + H+ + NADPH <=> 1,3-Propanediol + NADP+  (cytosol)
   Genes: k141_2594_43

35. 2-dehydro-D-gluconate reductase (NADH) (2DGLCNRx)
   2-Dehydro-D-gluconate + H+ + NADH => D-Gluconate + NAD+  (cytosol)
   Genes: k141_2726_43

36. 5-keto-D-gluconate 5-reductase (5DKGR)
   D-Gluconate + NAD+ <=> 5-Dehydro-D-gluconate + H+ + NADH  (cytosol)
   Genes: k141_2569_184 or k141_422_3

37. 5-dehydro-D-gluconate reductase (5DGLCNR), EC 1.1.1.69
   5-Dehydro-D-gluconate + H+ + NADPH => D-Gluconate + NADP+  (cytosol)
   Genes: k141_422_3

38. Gluconokinase (GNK), EC 2.7.1.12
   ATP + D-Gluconate => 6-Phospho-D-gluconate + ADP + H+  (cytosol)
   Genes: k141_2726_32 or k141_2763_127 or k141_771_2

39. Phosphogluconate phosphatase (GNP)
   6-Phospho-D-gluconate + H2O => D-Gluconate + Phosphate  (cytosol)
   Genes: k141_2569_36 or k141_2695_74

40. L-idonate 5-dehydrogenase (IDOND), EC 1.1.1.264, 1.1.1.366
   5-Dehydro-D-gluconate + H+ + NADH <=> L-Idonate + NAD+  (cytosol)

41. 2-dehydro-D-gluconate reductase (NADPH) (2DGLCNRy), EC 1.1.1.215
   2-Dehydro-D-gluconate + H+ + NADPH => D-Gluconate + NADP+  (cytosol)
   Genes: k141_2726_43

42. 2hh24dd hydratase (2HH24DDH1)
   2-Hydroxyhepta-2-4-dienedioate + H2O => 2,4-Dihydroxyhept-2-enedioate  (cytosol)
   Genes: k141_1362_180

43. 2,4-dihydroxyhept-2-ene-1,7-dioic acid aldolase (DHEDAA), EC 4.1.2.52
   2,4-Dihydroxyhept-2-enedioate => Pyruvate + Succinic semialdehyde  (cytosol)
   Genes: k141_1362_179 or (k141_1362_179 and k141_244_6)

44. 3-hydroxycinnamate hydroxylase (3HCINNMH), EC 1.14.13.127
   3-hydroxycinnamic acid + H+ + NADH + O2 => 2,3-dihydroxicinnamic acid + H2O + NAD+  (cytosol)
   Genes: k141_1765_21

45. 2,3-dihydroxycinnamate 1,2-dioxygenase (DHCINDO), EC 1.13.11.16
   2,3-dihydroxicinnamic acid + O2 => H+ + 2-hydroxy-6-ketononatrienedioate  (cytosol)
   Genes: k141_1765_20

46. 2-hydroxy-6-ketononotrienedioate hydrolase (HKNTDH), EC 3.7.1.14
   H2O + 2-hydroxy-6-ketononatrienedioate => Fumarate + H+ + 2-Oxopent-4-enoate  (cytosol)
   Genes: k141_1765_19

47. 2-oxopent-4-enoate hydratase (OP4ENH), EC 4.2.1.80
   H2O + 2-Oxopent-4-enoate => 4-Hydroxy-2-oxopentanoate  (cytosol)
   Genes: k141_1362_180 or k141_1765_18

48. 4-hydroxy-2-oxopentanoate aldolase (HOPNTAL), EC 4.1.2.n4, 4.1.3.39
   4-Hydroxy-2-oxopentanoate => Acetaldehyde + Pyruvate  (cytosol)
   Genes: k141_1765_16

49. Aldehyde dehydrogenase (acetaldehyde, NAD) (ALDD2x), EC 1.2.1.3, 1.2.1.5
   Acetaldehyde + H2O + NAD+ => Acetate + 2 H+ + NADH  (cytosol)
   Genes: k141_1516_2 or k141_1610_37 or k141_1765_58 or k141_2007_149 or k141_2428_153 or k141_2569_8 or k141_2643_18 or k141_2726_5

50. Aldehyde dehydrogenase (acetaldehyde, NADP) (ALDD2y), EC 1.2.1.-, 1.2.1.4, 1.2.1.5
   Acetaldehyde + H2O + NADP+ => Acetate + 2 H+ + NADPH  (cytosol)
   Genes: k141_1362_125 or k141_1765_58 or k141_2007_149 or k141_2171_23 or k141_2594_37 or k141_2594_43 or k141_2726_5

51. 3-(3-hydroxy-phenyl)propionate hydroxylase (3HPPPNH), EC 1.14.13.127
   3-(3-hydroxy-phenyl)propionate + H+ + NADH + O2 => 3-(2,3-Dihydroxyphenyl)propanoate + H2O + NAD+  (cytosol)
   Genes: k141_1765_21

52. 2,3-dihydroxypheylpropionate 1,2-dioxygenase (HPPPNDO), EC 1.13.11.16
   3-(2,3-Dihydroxyphenyl)propanoate + O2 => H+ + 2-Hydroxy-6-oxonona-2,4-diene-1,9-dioate  (cytosol)
   Genes: k141_1765_20

53. 2-hydroxy-6-ketonona-2,4-dienedioic acid hydrolase (HKNDDH), EC 3.7.1.14
   H2O + 2-Hydroxy-6-oxonona-2,4-diene-1,9-dioate => H+ + 2-Oxopent-4-enoate + Succinate  (cytosol)
   Genes: k141_1765_19

54. Alpha-amylase (AAMYL)
   1,4-alpha-D-glucan => Maltohexaose  (cytosol)
   Genes: k141_403_24

55. Amylomaltase (maltohexaose) (AMALT4), EC 2.4.1.25
   Maltose + Maltohexaose => D-Glucose + Maltoheptaose  (cytosol)
   Genes: k141_2763_100

56. Xylose isomerase (XYLI2), EC 5.3.1.5
   D-Glucose <=> D-Fructose  (cytosol)
   Genes: k141_2726_31

57. Hexokinase (D-fructose:ATP) (HEX7), EC 2.7.1.1, 2.7.1.4
   ATP + D-Fructose => ADP + D-Fructose 6-phosphate + H+  (cytosol)
   Genes: k141_2007_73 or k141_2162_10 or k141_2280_116 or k141_2635_3

58. D-fructose 6-phosphate phosphatase (F6PP)
   D-Fructose 6-phosphate + H2O => D-Fructose + Phosphate  (cytosol)
   Genes: k141_1626_61 or k141_2007_16 or k141_2090_156 or k141_2569_36 or k141_2695_56

59. Mannitol-1-phosphate 5-dehydrogenase (M1PD), EC 1.1.1.17
   D-Mannitol 1-phosphate + NAD+ <=> D-Fructose 6-phosphate + H+ + NADH  (cytosol)
   Genes: k141_654_4

60. Mannose-6-phosphate isomerase (MAN6PI), EC 5.3.1.8
   D-Mannose 6-phosphate <=> D-Fructose 6-phosphate  (cytosol)
   Genes: k141_1385_1 or k141_1840_103 or k141_403_131

61. Sorbitol-6-phosphate dehydrogenase (SBTPD), EC 1.1.1.140
   NAD+ + D-Sorbitol 6-phosphate <=> D-Fructose 6-phosphate + H+ + NADH  (cytosol)
   Genes: k141_2569_47

62. Maltodextrin glucosidase (maltoheptaose) (MLTG5), EC 3.2.1.20
   H2O + Maltoheptaose => D-Glucose + Maltohexaose  (cytosol)
   Genes: k141_1362_103 or k141_2090_160 or k141_2635_11

63. Maltodextrin glucosidase (maltohexaose) (MLTG4), EC 3.2.1.20
   H2O + Maltohexaose => D-Glucose + Maltopentaose  (cytosol)
   Genes: k141_1362_103 or k141_2090_160 or k141_2635_11

64. Amylomaltase (maltopentaose) (AMALT3), EC 2.4.1.25
   Maltose + Maltopentaose => D-Glucose + Maltohexaose  (cytosol)
   Genes: k141_2763_100

65. Maltodextrin phosphorylase (maltohexaose) (MLTP2), EC 2.4.1.1
   Maltohexaose + Phosphate <=> D-Glucose 1-phosphate + Maltopentaose  (cytosol)
   Genes: k141_2763_101

66. Maltodextrin phosphorylase (maltopentaose) (MLTP1), EC 2.4.1.1
   Maltopentaose + Phosphate <=> D-Glucose 1-phosphate + Maltotetraose  (cytosol)
   Genes: k141_2763_101

67. Maltodextrin phosphorylase (maltoheptaose) (MLTP3), EC 2.4.1.1
   Maltoheptaose + Phosphate <=> D-Glucose 1-phosphate + Maltohexaose  (cytosol)
   Genes: k141_2763_101

68. Phosphoglucomutase (PGMT), EC 5.4.2.2, 5.4.2.5, 5.4.2.8
   D-Glucose 1-phosphate <=> D-Glucose 6-phosphate  (cytosol)
   Genes: k141_2361_2 or k141_2569_36 or k141_2594_203 or k141_2695_74 or k141_283_11 or k141_403_130 or k141_654_19

69. Fructoselysine phosphate deglycase (FRULYSDG)
   Fructoselysine Phosphate + H2O <=> D-Glucose 6-phosphate + L-Lysine  (cytosol)

70. Alpha,alpha-trehalose-phosphate synthase (UDP-forming) (TRE6PS), EC 2.4.1.15
   D-Glucose 6-phosphate + UDPglucose => H+ + Alpha,alpha'-Trehalose 6-phosphate + UDP  (cytosol)
   Genes: k141_2428_4 or k141_2718_1

71. Trehalose-6-phosphate hydrolase (TRE6PH), EC 3.2.1.122, 3.2.1.93
   H2O + Alpha,alpha'-Trehalose 6-phosphate => D-Glucose 6-phosphate + D-Glucose  (cytosol)
   Genes: k141_1362_103

72. Trehalose-phosphatase (TRE6PP), EC 3.1.3.12
   H2O + Alpha,alpha'-Trehalose 6-phosphate => Phosphate + Trehalose  (cytosol)
   Genes: k141_2428_3 or k141_2594_147 or k141_2718_1

73. Maltose trehalose isomerase (MTI), EC 5.4.99.16
   Trehalose <=> Maltose  (cytosol)
   Genes: k141_1362_103 or k141_2726_24

74. Amylomaltase (maltotriose) (AMALT1), EC 2.4.1.25
   Maltose + Maltotriose => D-Glucose + Maltotetraose  (cytosol)
   Genes: k141_2763_100

75. Amylomaltase (maltotetraose) (AMALT2), EC 2.4.1.25
   Maltose + Maltotetraose => D-Glucose + Maltopentaose  (cytosol)
   Genes: k141_2763_100

76. Maltodextrin glucosidase (maltopentaose) (MLTG3), EC 3.2.1.20, 3.2.1.74
   H2O + Maltopentaose => D-Glucose + Maltotetraose  (cytosol)
   Genes: k141_1362_103 or k141_2090_160 or k141_2635_11

77. Maltodextrin glucosidase (maltotetraose) (MLTG2)
   H2O + Maltotetraose => D-Glucose + Maltotriose  (cytosol)
   Genes: k141_1362_103 or k141_2090_160 or k141_2635_11

78. Maltodextrin glucosidase (maltotriose) (MLTG1), EC 3.2.1.20
   H2O + Maltotriose => D-Glucose + Maltose  (cytosol)
   Genes: k141_1362_103 or k141_2090_160 or k141_2635_11 or k141_594_2

79. Alpha,alpha-trehalase (TREH), EC 3.2.1.28
   H2O + Trehalose => 2 D-Glucose  (cytosol)
   Genes: k141_1008_19 or k141_2162_3

80. UDPglucose--hexose-1-phosphate uridylyltransferase (UGLT), EC 2.7.7.12
   Alpha-D-Galactose 1-phosphate + UDPglucose <=> D-Glucose 1-phosphate + UDPgalactose  (cytosol)
   Genes: k141_2090_224

81. UDPglucose 4-epimerase (UDPG4E), EC 5.1.3.2
   UDPglucose <=> UDPgalactose  (cytosol)
   Genes: k141_1051_3 or k141_1345_1 or k141_2090_223 or k141_2864_5 or k141_708_3

82. Alpha-amylase (periplasm) (AAMYLpp)
   1,4-alpha-D-glucan => Maltohexaose  (periplasm)
   Genes: k141_2726_24

83. Arbutin 6-phosphate glucohydrolase (AB6PGH), EC 3.2.1.86
   Arbutin 6-phosphate + H2O => D-Glucose 6-phosphate + Hydroquinone  (cytosol)
   Genes: k141_1749_65 or k141_1840_154 or k141_2428_165 or k141_2569_58 or (k141_1749_65 and k141_2428_165)

84. N-acetylmuramate 6-phosphate hydrolase (ACM6PH), EC 4.2.1.126
   N-acetylmuramate 6-phosphate + H2O => N-Acetyl-D-glucosamine 6-phosphate + D-Lactate  (cytosol)
   Genes: k141_2007_131

85. N-acetylglucosamine-6-phosphate deacetylase (AGDC), EC 3.5.1.25
   N-Acetyl-D-glucosamine 6-phosphate + H2O => Acetate + D-Glucosamine 6-phosphate  (cytosol)
   Genes: k141_2117_5 or k141_2594_168 or k141_283_22

86. Glucosamine-6-phosphate deaminase (G6PDA), EC 3.5.99.6
   D-Glucosamine 6-phosphate + H2O => D-Fructose 6-phosphate + Ammonium  (cytosol)
   Genes: k141_2594_174 or k141_283_21

87. N-acetylmannosamine 6-phosphate epimerase (AMANAPEr), EC 5.1.3.9
   N-Acetyl-D-mannosamine 6-phosphate <=> N-Acetyl-D-glucosamine 6-phosphate  (cytosol)
   Genes: k141_2594_244 or k141_2625_15

88. N-Acetylneuraminate lyase (ACNML), EC 4.1.3.3
   N-Acetylneuraminate => N-Acetyl-D-mannosamine + Pyruvate  (cytosol)
   Genes: k141_2594_246 or k141_404_2

89. N-acetyl-D-mannosamine kinase (AMANK), EC 2.7.1.60
   N-Acetyl-D-mannosamine + ATP => N-Acetyl-D-mannosamine 6-phosphate + ADP + H+  (cytosol)
   Genes: k141_2594_243

90. Adenosine hydrolase (ADNUC), EC 3.2.2.1, 3.2.2.7, 3.2.2.8
   Adenosine + H2O => Adenine + D-Ribose  (cytosol)
   Genes: k141_2280_112 or k141_283_37 or k141_501_107

91. Ribokinase (RBK), EC 2.7.1.15
   ATP + D-Ribose => ADP + H+ + Alpha-D-Ribose 5-phosphate  (cytosol)
   Genes: k141_2007_73 or k141_2008_30 or k141_2695_107

92. Phosphopentomutase (PPM), EC 5.4.2.2, 5.4.2.7
   Alpha-D-Ribose 1-phosphate <=> Alpha-D-Ribose 5-phosphate  (cytosol)
   Genes: k141_2361_2 or k141_2594_203 or k141_2763_63 or k141_403_130 or k141_501_159

93. Ribose 5-phosphate phosphatase (R5PP)
   H2O + Alpha-D-Ribose 5-phosphate => Phosphate + D-Ribose  (cytosol)
   Genes: k141_2007_16 or k141_2090_156 or k141_2569_36 or k141_2695_56 or k141_283_24

94. Alcohol dehydrogenase (butanol) (ALCD4), EC 1.1.1.-
   Butanol + NAD+ <=> Butanal + H+ + NADH  (cytosol)
   Genes: k141_2005_36 or k141_2726_4

95. Aldehyde dehydrogenase (butanal, NAD) (ALDD4)
   Butanal + H2O + NAD+ => Butyrate (n-C4:0) + 2 H+ + NADH  (cytosol)
   Genes: k141_2643_18

96. Acetyl-CoA:butyrate-CoA transferase (BUTCT), EC 2.8.3.8
   Acetyl-CoA + Butyrate (n-C4:0) => Acetate + Butanoyl-CoA  (cytosol)
   Genes: k141_2280_170 and k141_2280_171

97. Aldehyde dehydrogenase (phenylacetaldehyde, NAD) (ALDD19xr), EC 1.2.1.39, 1.2.1.5
   H2O + NAD+ + Phenylacetaldehyde <=> 2 H+ + NADH + Phenylacetic acid  (cytosol)
   Genes: k141_1362_183 or k141_1610_37 or k141_1765_58 or k141_2007_149 or k141_2643_18 or k141_2726_5

98. Phenylacetate-CoA ligase (PACCOAL), EC 6.2.1.30
   ATP + CoA + Phenylacetic acid => AMP + Phenylacetyl-CoA + Diphosphate  (cytosol)
   Genes: k141_42_12

99. Ring 1,2-phenylacetyl-CoA epoxidase (NADPH) (PACCOAE)
   H+ + NADPH + O2 + Phenylacetyl-CoA => H2O + NADP+ + Ring 1,2-epoxyphenylacetyl-CoA  (cytosol)
   Genes: k141_42_2 and k141_42_3 and k141_42_4 and k141_42_5 and k141_42_6

100. Ring 1,2-epoxyphenylacetyl-CoA isomerase (oxepin-CoA forming) (REPHACCOAI)
   Ring 1,2-epoxyphenylacetyl-CoA <=> 2-oxepin-2(3H)-ylideneacetyl-CoA  (cytosol)
   Genes: k141_42_8

101. Oxepin-CoA hydrolase/ 3-oxo-5,6-dehydrosuberyl-CoA semialdehyde dehydrogenase (NADP+) (OXCOAHDH)
   2-oxepin-2(3H)-ylideneacetyl-CoA + 2 H2O + NADP+ => 3-oxo-5,6-dehydrosuberyl-CoA + 2 H+ + NADPH  (cytosol)
   Genes: k141_42_1

102. 3-oxo-5,6-dehydrosuberyl-CoA thiolase (OXDHCOAT), EC 2.3.1.223
   3-oxo-5,6-dehydrosuberyl-CoA + CoA => 2,3-dehydroadipyl-CoA + Acetyl-CoA  (cytosol)
   Genes: k141_42_11 and k141_42_8

103. 2,3-dehydroadipyl-CoA hydratase (DHACOAH), EC 4.2.1.17
   2,3-dehydroadipyl-CoA + H2O <=> (3S)-3-Hydroxyadipyl-CoA  (cytosol)
   Genes: k141_1626_82 or k141_2007_63 or k141_42_7

104. 3-hydroxyadipyl-CoA dehydrogenase (NAD+) (HADPCOADH3), EC 1.1.1.157, 1.1.1.35
   (3S)-3-Hydroxyadipyl-CoA + NAD+ <=> H+ + NADH + 3-Oxoadipyl-CoA  (cytosol)
   Genes: k141_42_9

105. Acetyl-CoA:acetoacetyl-CoA transferase (ACACCT), EC 2.8.3.8, 2.8.3.9
   Acetoacetate + Acetyl-CoA => Acetoacetyl-CoA + Acetate  (cytosol)
   Genes: k141_1840_22 or (k141_2280_170 and k141_2280_171)

106. Acetyl-CoA:hexanoate-CoA transferase (HXCT), EC 2.8.3.8
   Acetyl-CoA + Hexanoate (n-C6:0) => Acetate + Hexanoyl-CoA (n-C6:0CoA)  (cytosol)
   Genes: k141_2280_170 and k141_2280_171

107. Phenylacetyl-CoA thioesterase (PACOAT)
   H2O + Phenylacetyl-CoA => CoA + H+ + Phenylacetic acid  (cytosol)
   Genes: k141_42_10

108. Allantoate amidohydrolase (ALLTAMH), EC 3.5.3.9
   Allantoate + 2 H2O + 2 H+ => CO2 + 2 Ammonium + (-)-Ureidoglycolate  (cytosol)
   Genes: k141_2171_7 or k141_2171_8

109. Altronate hydrolase (ALTRH), EC 4.2.1.7
   D-Altronate => 2-Dehydro-3-deoxy-D-gluconate + H2O  (cytosol)
   Genes: k141_2594_121

110. 2-dehydro-3-deoxygluconokinase (DDGLK), EC 2.7.1.178, 2.7.1.45
   2-Dehydro-3-deoxy-D-gluconate + ATP => 2-Dehydro-3-deoxy-D-gluconate 6-phosphate + ADP + H+  (cytosol)
   Genes: k141_2162_10 or k141_2280_34 or k141_2695_107 or k141_596_2

111. L-fucose isomerase (ARABDI), EC 5.3.1.3
   D Arabinose <=> D-Ribulose  (cytosol)
   Genes: k141_2569_145

112. L-arabinose isomerase (ARAI), EC 5.3.1.4, 5.3.1.5
   L-Arabinose <=> L-Ribulose  (cytosol)
   Genes: k141_501_76

113. L-ribulokinase (L-ribulose) (RBK_L1), EC 2.7.1.16
   ATP + L-Ribulose => ADP + H+ + L-Ribulose 5-phosphate  (cytosol)
   Genes: k141_1840_176 or k141_3164_2 or k141_501_75

114. L-ribulose-phosphate 4-epimerase (RBP4E), EC 5.1.3.4
   L-Ribulose 5-phosphate <=> D-Xylulose 5-phosphate  (cytosol)
   Genes: k141_1362_62 or k141_1940_1 or k141_2726_12 or k141_501_77

115. L-ascorbate 6-phosphate lactonase (ASCBPL), EC 3.1.1.-
   L-ascorbate-6-phosphate + H2O => 3-keto-L-gulonate-6-phosphate + H+  (cytosol)
   Genes: k141_1362_56

116. 3-keto-L-gulonate 6-phosphate decarboxylase (KG6PDC), EC 4.1.1.85
   3-keto-L-gulonate-6-phosphate + H+ => CO2 + L-Xylulose 5-phosphate  (cytosol)
   Genes: k141_1362_60 or k141_2726_14

117. L-xylulose 5-phosphate 3-epimerase (X5PL3E), EC 5.-.-.-, 5.1.3.22
   L-Xylulose 5-phosphate => L-Ribulose 5-phosphate  (cytosol)
   Genes: k141_1362_61 or k141_2726_13

118. 6-phospho-beta-glucosidase (BGLA1)
   6-Phospho-beta-D-glucosyl-(1,4)-D-glucose + H2O => D-Glucose 6-phosphate + D-Glucose  (cytosol)
   Genes: k141_1749_65 or k141_1840_154 or k141_2428_165 or k141_2569_58

119. 3,5-cyclic-nucleotide phosphodiesterase (CDGUNPD)
   Cyclic diguanosine monophosphate + H2O => 5-Phosphoguanylyl(3->5)guanosine + H+  (cytosol)
   Genes: k141_1272_4 or k141_1610_56 or k141_1765_55 or k141_2007_199 or k141_2162_13 or k141_2162_9 or k141_2280_169 or k141_2428_70 or k141_657_14

120. Cinnamate dioxygenase (CINNDO), EC 1.14.12.19
   Trans-Cinnamate + H+ + NADH + O2 => Cis-3-(3-carboxyethenyl)-3,5-cyclohexadiene-1,2-diol + NAD+  (cytosol)
   Genes: k141_2007_238 and k141_2007_239 and k141_2007_240 and k141_2007_242

121. 2,3-dihydroxycinnamate dehydrogenase (DHCIND), EC 1.3.1.87
   Cis-3-(3-carboxyethenyl)-3,5-cyclohexadiene-1,2-diol + NAD+ => 2,3-dihydroxicinnamic acid + H+ + NADH  (cytosol)
   Genes: k141_2007_241

122. Cytidine hydrolase (CYTDH), EC 3.2.2.3, 3.2.2.8
   Cytidine + H2O => Cytosine + D-Ribose  (cytosol)
   Genes: k141_2280_112 or k141_283_37 or k141_501_107

123. 2,3-diaminopropionate amonnia lyase (DAPAL), EC 4.3.1.15
   2,3-diaminopropionate + H2O + H+ => 2 Ammonium + Pyruvate  (cytosol)
   Genes: k141_1749_35

124. Diacetylchitobiose-6-phosphate hydrolase (DC6PH)
   Diacetylchitobiose-6-phosphate + H2O => N-Acetyl-D-glucosamine 6-phosphate + N-Acetyl-D-glucosamine  (cytosol)
   Genes: k141_2428_165

125. 2,5-diketo-D-gluconate reductase (DKGLCNR1)
   2,5-diketo-D-gluconate + H+ + NADPH => 2-Dehydro-L-gulonate + NADP+  (cytosol)
   Genes: k141_1101_2 or k141_2594_44

126. 2-Dehydro-L-gulonate reductase to gluconate (NADH) (2DGULRGx)
   2-Dehydro-L-gulonate + H+ + NADH => D-Gluconate + NAD+  (cytosol)
   Genes: k141_2726_43

127. 2-Dehydro-L-gulonate reductase to gluconate (NADPH) (2DGULRGy)
   2-Dehydro-L-gulonate + H+ + NADPH => D-Gluconate + NADP+  (cytosol)
   Genes: k141_2726_43

128. 2-dehydro-L-gulonate reductase (NADH) (2DGULRx)
   2-Dehydro-L-gulonate + H+ + NADH => L-Idonate + NAD+  (cytosol)
   Genes: k141_2726_43

129. 2-dehydro-L-gulonate reductase (NADPH) (2DGULRy)
   2-Dehydro-L-gulonate + H+ + NADPH => L-Idonate + NADP+  (cytosol)
   Genes: k141_2726_43

130. 2,5-diketo-D-gluconate reductase (NADH) (DKGLCNR2x)
   2,5-diketo-D-gluconate + H+ + NADH => 5-Dehydro-D-gluconate + NAD+  (cytosol)
   Genes: k141_2726_43

131. 2,5-diketo-D-gluconate reductase (NADPH) (DKGLCNR2y), EC 1.1.1.215
   2,5-diketo-D-gluconate + H+ + NADPH => 5-Dehydro-D-gluconate + NADP+  (cytosol)
   Genes: k141_2726_43

132. Deoxyribokinase (DRBK), EC 2.7.1.15
   ATP + Deoxyribose => 2-Deoxy-D-ribose 5-phosphate + ADP + H+  (cytosol)
   Genes: k141_2007_73 or k141_2008_30 or k141_2695_107

133. Deoxyribose-phosphate aldolase (DRPA), EC 4.1.2.4
   2-Deoxy-D-ribose 5-phosphate => Acetaldehyde + Glyceraldehyde 3-phosphate  (cytosol)
   Genes: k141_501_161

134. Phosphopentomutase 2 (deoxyribose) (PPM2), EC 5.4.2.7
   2-Deoxy-D-ribose 1-phosphate <=> 2-Deoxy-D-ribose 5-phosphate  (cytosol)
   Genes: k141_501_159

135. D(-)-tartrate dehydratase (DTARTD), EC 4.2.1.81
   D-tartrate => H2O + Oxaloacetate  (cytosol)
   Genes: k141_1840_104 or k141_2006_20 or k141_2569_110

136. D-xylonate dehydratase (DXYLTD)
   D-Xylonate <=> 2-dehydro-3-deoxy-D-arabinonate + H2O  (cytosol)
   Genes: k141_1756_2

137. D-fructose 1-phosphate phosphatase (F1PP)
   D-Fructose 1-phosphate + H2O => D-Fructose + Phosphate  (cytosol)
   Genes: k141_2007_16 or k141_2090_156 or k141_2569_36 or k141_2695_56

138. L-fucose isomerase (FCI), EC 5.3.1.3
   L-Fucose <=> L-fuculose  (cytosol)
   Genes: k141_2569_145

139. L-fuculokinase (FCLK), EC 2.7.1.51
   ATP + L-fuculose => ADP + L-Fuculose 1-phosphate + H+  (cytosol)
   Genes: k141_2569_146

140. Beta-fructofuranosidase (FFSD), EC 3.2.1.26
   H2O + Sucrose 6-phosphate => D-Fructose + D-Glucose 6-phosphate  (cytosol)
   Genes: k141_2007_74

141. Fructose-1-phosphate kinase (FRUK), EC 2.7.1.56
   ATP + D-Fructose 1-phosphate => ADP + D-Fructose 1,6-bisphosphate + H+  (cytosol)
   Genes: k141_2280_118

142. Fructoselysine Kinase (FRULYSK)
   ATP + Fructoselysine => ADP + Fructoselysine Phosphate + H+  (cytosol)

143. Glycerol-2-phosphate phosphatase (G2PP), EC 3.1.3.19
   Glycerol 2-phosphate + H2O => Glycerol + Phosphate  (cytosol)
   Genes: k141_2007_233

144. Glycerol 2-phosphate phosphatase (periplasmic) (G2PPpp), EC 3.1.3.19
   Glycerol 2-phosphate + H2O => Glycerol + Phosphate  (periplasm)
   Genes: k141_2006_84 or k141_2529_10

145. Galactarate dehydratase (GALCTD), EC 4.2.1.42
   D-Galactarate => 5-Dehydro-4-deoxy-D-glucarate + H2O  (cytosol)
   Genes: k141_1840_135 or k141_2594_159

146. 5-dehydro-4-deoxyglucarate aldolase (GLCRAL), EC 4.1.2.20
   5-Dehydro-4-deoxy-D-glucarate => 2-Hydroxy-3-oxopropanoate + Pyruvate  (cytosol)
   Genes: k141_2594_157

147. Hydroxypyruvate isomerase (HPYRI), EC 5.3.1.22
   Hydroxypyruvate <=> 2-Hydroxy-3-oxopropanoate  (cytosol)
   Genes: k141_2171_14

148. Tartronate semialdehyde reductase (TRSARr), EC 1.1.1.60
   2-Hydroxy-3-oxopropanoate + H+ + NADH <=> (R)-Glycerate + NAD+  (cytosol)
   Genes: k141_2171_13 or k141_2594_156

149. L-galactonate oxidoreductase (GALCTLO), EC 1.1.1.
   L-Galactonate + NAD+ => H+ + NADH + D-Tagaturonate  (cytosol)
   Genes: k141_1362_189

150. Glucuronate isomerase (D-galacturonate) (GUI2), EC 5.3.1.12
   D-Galacturonate <=> D-Tagaturonate  (cytosol)
   Genes: k141_2594_122

151. Tagaturonate reductase (TAGURr), EC 1.1.1.58
   D-Altronate + NAD+ <=> H+ + NADH + D-Tagaturonate  (cytosol)
   Genes: k141_1840_166

152. Galactonate dehydratase (GALCTND), EC 4.2.1.140, 4.2.1.6
   D-Galactonate => 2-Dehydro-3-deoxy-D-galactonate + H2O  (cytosol)
   Genes: k141_2695_51

153. 2-dehydro-3-deoxygalactonokinase (DDGALK), EC 2.7.1.178, 2.7.1.58
   2-Dehydro-3-deoxy-D-galactonate + ATP => 2-Dehydro-3-deoxy-D-galactonate 6-phosphate + ADP + H+  (cytosol)
   Genes: k141_2695_53

154. Aldose-1-epimerase (GALM2pp), EC 5.1.3.3
   Beta D-Galactose => D-Galactose  (periplasm)
   Genes: k141_2090_226

155. A-galactosidase (melibiose) (GALS3), EC 3.2.1.22
   H2O + Melibiose => D-Galactose + D-Glucose  (cytosol)
   Genes: k141_2006_24 or k141_2090_160 or k141_2635_11 or k141_3364_2

156. Galactokinase (GALKr), EC 2.7.1.6
   ATP + D-Galactose <=> ADP + Alpha-D-Galactose 1-phosphate + H+  (cytosol)
   Genes: k141_2090_225 or k141_427_1

157. Glucarate dehydratase (GLCRD), EC 4.2.1.40
   D-Glucarate => 5-Dehydro-4-deoxy-D-glucarate + H2O  (cytosol)
   Genes: k141_2569_130 or k141_2569_131

158. Galactitol-1-phosphate dehydrogenase (GLTPD), EC 1.1.1.251
   Galactitol 1-phosphate + NAD+ <=> H+ + NADH + D-Tagatose 6-phosphate  (cytosol)
   Genes: k141_1840_136 or k141_2006_89 or k141_2280_25 or k141_654_23

159. Phosphofructokinase (PFK_2), EC 2.7.1.11, 2.7.1.144, 2.7.1.56
   ATP + D-Tagatose 6-phosphate => ADP + H+ + D-Tagatose 1,6-biphosphate  (cytosol)
   Genes: k141_2008_69 or k141_2280_29 or k141_2428_176

160. 3-phosphohydroxypyruvate phosphatase (HPYRP)
   3-Phosphohydroxypyruvate + H2O => Hydroxypyruvate + Phosphate  (cytosol)
   Genes: k141_2428_88

161. Hydroxypyruvate reductase (NADH) (HPYRRx), EC 1.1.1.26, 1.1.1.29, 1.1.1.81
   H+ + Hydroxypyruvate + NADH => (R)-Glycerate + NAD+  (cytosol)
   Genes: k141_1749_75 or k141_2643_13 or k141_2678_1 or k141_2726_43 or k141_310_17

162. Hydroxypyruvate reductase (NADPH) (HPYRRy), EC 1.1.1.79, 1.1.1.81
   H+ + Hydroxypyruvate + NADPH => (R)-Glycerate + NADP+  (cytosol)
   Genes: k141_1749_75 or k141_2726_43 or k141_310_17

163. Myo-Inositol:oxygen oxidoreductase (INOSTO), EC 1.13.99.1
   Myo-Inositol + O2 <=> D-Glucuronate + H2O + H+  (cytosol)
   Genes: k141_1537_14

164. Glucuronate isomerase (D-glucuronate) (GUI1), EC 5.3.1.12
   D-Glucuronate <=> D-Fructuronate  (cytosol)
   Genes: k141_2594_122

165. Mannonate oxidoreductase (MANAO), EC 1.1.1.57
   D-Mannonate + NAD+ <=> D-Fructuronate + H+ + NADH  (cytosol)
   Genes: k141_1362_144 or k141_1840_138

166. B-galactosidase (LACZ), EC 3.2.1.108, 3.2.1.23
   H2O + Lactose => D-Galactose + D-Glucose  (cytosol)
   Genes: k141_1765_24 or k141_2280_77 or k141_2594_108 or k141_533_1

167. B-galactosidase (LACZpp), EC 3.2.1.108, 3.2.1.23
   H2O + Lactose => D-Galactose + D-Glucose  (periplasm)
   Genes: k141_2280_77

168. Lyxose isomerase (LYXI), EC 5.3.1.-
   L-Lyxose => L-Xylulose  (cytosol)
   Genes: k141_2008_56

169. L-xylulokinase (XYLK2), EC 2.7.1.53
   ATP + L-Xylulose => ADP + H+ + L-Xylulose 5-phosphate  (cytosol)
   Genes: k141_2726_15 or k141_501_75

170. Malate decarboxylating oxidoreductase (decarboxylating) (MALDDH), EC 1.1.1.83
   D-Malate + NAD+ => CO2 + NADH + Pyruvate  (cytosol)
   Genes: k141_2428_101

171. 2-O-alpha-mannosyl-6-phosphate-D-glycerate hydrolase (MANPGH), EC 3.2.1.170
   H2O + 2(alpha-D-Mannosyl-6-phosphate)-D-glycerate => (R)-Glycerate + D-Mannose 6-phosphate  (cytosol)

172. Mannose 6-phosphate phosphatase (MN6PP)
   H2O + D-Mannose 6-phosphate => D-Mannose + Phosphate  (cytosol)
   Genes: k141_1626_61 or k141_2090_156 or k141_2428_172 or k141_2695_56

173. Hexokinase (D-mannose:ATP) (HEX4), EC 2.7.1.1, 2.7.1.7
   ATP + D-Mannose => ADP + H+ + D-Mannose 6-phosphate  (cytosol)
   Genes: k141_2635_3 or k141_644_37

174. Phosphomannomutase (PMANM), EC 5.4.2.8
   D-Mannose 1-phosphate <=> D-Mannose 6-phosphate  (cytosol)
   Genes: k141_1385_1 or k141_2361_2 or k141_2594_203 or k141_403_130

175. 1-O-Methyl-Beta-D-glucuronidase (METGLCUR)
   H2O + 1-O-methyl-Beta-D-glucuronate => D-Glucuronate + Methanol  (cytosol)
   Genes: k141_1840_99

176. Alcohol dehydrogenase (methanol) (ALCD1), EC 1.1.1.244
   Methanol + NAD+ <=> Formaldehyde + H+ + NADH  (cytosol)
   Genes: k141_1765_12 or k141_2428_167 or k141_2726_4

177. D-mannonate hydrolyase (MNNH), EC 4.2.1.8
   D-Mannonate => 2-Dehydro-3-deoxy-D-gluconate + H2O  (cytosol)
   Genes: k141_1362_143

178. 2-Oxobutanoate formate lyase (OBTFL), EC 2.3.1.54
   2-Oxobutanoate + CoA => Formate + Propanoyl-CoA  (cytosol)
   Genes: k141_122_17 or k141_2009_38 or k141_2090_31 or (k141_122_17 and k141_2090_154) or (k141_2090_31 and k141_2090_32) or (k141_2090_32 and k141_2594_146) or (k141_2009_38 and k141_2090_31 and k141_2090_32)

179. Formyl-CoA Transferase (FORCT), EC 2.8.3.16
   Formyl-CoA(4-) + Oxalate <=> Formate + Oxalyl-CoA  (cytosol)
   Genes: k141_2007_85

180. Oxalyl-CoA decarboxylase (OXCDC), EC 4.1.1.8
   H+ + Oxalyl-CoA => CO2 + Formyl-CoA(4-)  (cytosol)
   Genes: k141_2007_84

181. Phosphoglycolate phosphatase (PGLYCP), EC 3.1.3.18
   2-Phosphoglycolate + H2O => Glycolate + Phosphate  (cytosol)
   Genes: k141_2077_2 or k141_2763_68 or k141_896_2

182. Glycolate oxidase (GLYCTO2)
   Glycolate + Ubiquinone-8 => Glyoxylate + Ubiquinol-8  (cytosol)
   Genes: k141_2594_7 or (k141_2594_5 and k141_2594_6 and k141_2594_7)

183. Glycolate oxidase (GLYCTO3)
   Glycolate + Menaquinone 8 => Glyoxylate + Menaquinol 8  (cytosol)
   Genes: k141_2594_7 or (k141_2594_5 and k141_2594_6 and k141_2594_7)

184. Glycolate oxidase (GLYCTO4)
   2-Demethylmenaquinone 8 + Glycolate => 2-Demethylmenaquinol 8 + Glyoxylate  (cytosol)
   Genes: k141_2594_7 or (k141_2594_5 and k141_2594_6 and k141_2594_7)

185. Phytase (periplasm) (PHYTSpp)
   6 H2O + Myo-Inositol hexakisphosphate => Myo-Inositol + 6 Phosphate  (periplasm)
   Genes: k141_310_57

186. Propane-1,2-diol:NADP+ 1-oxidoreductase (PPDOy), EC 1.1.1
   H+ + D-Lactaldehyde + NADPH => (R)-Propane-1,2-diol + NADP+  (cytosol)
   Genes: k141_1765_41 or k141_2594_44

187. Phenylpropanoate Dioxygenase (PPPNDO), EC 1.14.12.19
   H+ + NADH + O2 + Phenylpropanoate => Cis-3-(3-carboxyethyl)-3,5-cyclohexadiene-1,2-diol + NAD+  (cytosol)
   Genes: k141_2007_238 and k141_2007_239 and k141_2007_240 and k141_2007_242

188. 2,3-dihydroxyphenylpropionate dehydrogenase (DHPPD), EC 1.3.1.87
   Cis-3-(3-carboxyethyl)-3,5-cyclohexadiene-1,2-diol + NAD+ => 3-(2,3-Dihydroxyphenyl)propanoate + H+ + NADH  (cytosol)
   Genes: k141_2007_241

189. Ribose 5-phosphate phosphatase (R5PPpp)
   H2O + Alpha-D-Ribose 5-phosphate => Phosphate + D-Ribose  (periplasm)
   Genes: k141_2006_84 or k141_2529_10

190. L-rhamnose isomerase (RMI), EC 5.3.1.14
   L-Rhamnose <=> L-Rhamnulose  (cytosol)
   Genes: k141_2008_56

191. Rhamnulokinase (RMK), EC 2.7.1.5
   ATP + L-Rhamnulose => ADP + H+ + L-Rhamnulose 1-phosphate  (cytosol)
   Genes: k141_2008_57

192. Ribulose-5-Phosphate Phosphatase (RU5PP)
   H2O + D-Ribulose 5-phosphate => Phosphate + D-Ribulose  (cytosol)
   Genes: k141_2007_16

193. Sucrose hydrolyzing enzyme (SUCR), EC 2.4.1.10, 2.4.1.4, 2.4.1.9, 3.2.1.10, 3.2.1.20, 3.2.1.26, 3.2.1.48
   H2O + Sucrose => D-Fructose + D-Glucose  (cytosol)
   Genes: k141_1362_103 or k141_2007_74

194. D Tagatose 1 phosphate kinase (TAG1PK)
   ATP + D-Tagatose-1-phosphate => ADP + 3 H+ + D-Tagatose 1,6-biphosphate  (cytosol)
   Genes: k141_2428_176

195. L(+)-tartrate dehydratase (TARTD), EC 4.2.1.32
   L-tartrate => H2O + Oxaloacetate  (cytosol)
   Genes: k141_2594_94 and k141_2594_95

196. Taurine dioxygenase (TAUDO), EC 1.14.11.17
   2-Oxoglutarate + O2 + Taurine => Aminoacetaldehyde + CO2 + H+ + Sulfite + Succinate  (cytosol)
   Genes: k141_1765_4

197. Alpha,alpha-trehalase (periplasm) (TREHpp), EC 3.2.1.28
   H2O + Trehalose => 2 D-Glucose  (periplasm)
   Genes: k141_1008_19

198. UDP-N-acetyl-D-galactosamine pyrophosphohydrolase (periplasm) (UACGALPpp), EC 3.6.1.45
   H2O + UDP-N-acetyl-D-galactosamine => N-Acetyl-D-galactosamine 1-phosphate + 2 H+ + UMP  (periplasm)
   Genes: k141_2635_92

199. N-acetyl-D-galactosamine 1-phosphatase (periplasm) (ACGAL1PPpp), EC 3.1.3.10
   N-Acetyl-D-galactosamine 1-phosphate + H2O => N-Acetyl-D-galactosamine + Phosphate  (periplasm)

200. UDP-N-acetyl-D-glucosamine pyrophosphohydrolase (periplasm) (UACGAMPpp), EC 3.6.1.45
   H2O + UDP-N-acetyl-D-glucosamine => N-Acetyl-D-glucosamine 1-phosphate + 2 H+ + UMP  (periplasm)
   Genes: k141_2635_92

201. UDPgalactose pyrophosphohydrolase (UDPGALPpp), EC 3.6.1.45
   H2O + UDPgalactose => Alpha-D-Galactose 1-phosphate + 2 H+ + UMP  (periplasm)
   Genes: k141_2635_92

202. D-galactose 1-phosphatase (GAL1PPpp), EC 3.1.3.94
   Alpha-D-Galactose 1-phosphate + H2O => D-Galactose + Phosphate  (periplasm)
   Genes: k141_310_43

203. UDPglucose pyrophosphohydrolase (UDPGPpp), EC 3.6.1.45, 3.6.1.8, 3.6.1.9
   H2O + UDPglucose => D-Glucose 1-phosphate + 2 H+ + UMP  (periplasm)
   Genes: k141_2635_92

204. UDP-D-glucuronate pyrophosphohydrolase (periplasm) (UGLCURPpp)
   H2O + UDP-D-glucuronate => D-Glucuronate 1-phosphate + 2 H+ + UMP  (periplasm)
   Genes: k141_2635_92

205. Uridine hydrolase (URIH), EC 3.2.2.3
   H2O + Uridine => D-Ribose + Uracil  (cytosol)
   Genes: k141_2280_112 or k141_283_37 or k141_501_107

206. Acyl-CoA dehydrogenase (pentanoyl-CoA) (VCOAD)
   FAD + Pentanoyl-CoA <=> FADH2 + Pent-2-enoyl-CoA  (cytosol)
   Genes: k141_1765_115 or k141_1831_3 or k141_501_97

207. Xylose isomerase (XYLI1), EC 5.3.1.5
   D-Xylose <=> D-Xylulose  (cytosol)
   Genes: k141_2726_31

208. Xylulokinase (XYLK), EC 2.7.1.17
   ATP + D-Xylulose => ADP + H+ + D-Xylulose 5-phosphate  (cytosol)
   Genes: k141_2726_32 or k141_501_75

209. Gamma-glutamyl-gamma aminobutyric acid dehydrogenase (GGGABADr), EC 1.2.1.-
   Gamma-glutamyl-gamma-butyraldehyde + H2O + NADP+ <=> Gamma-glutamyl-gamma aminobutyric acid + 2 H+ + NADPH  (cytosol)
   Genes: k141_1610_37

210. Gamma-glutamyl-gamma-aminobutyric acid hydrolase (GGGABAH), EC 3.5.1.94
   Gamma-glutamyl-gamma aminobutyric acid + H2O => 4-Aminobutanoate + L-Glutamate  (cytosol)
   Genes: k141_1610_39

211. Gamma glutamyl putrescine synthase (GGPTRCS), EC 6.3.1.11
   ATP + L-Glutamate + Putrescine => ADP + Gamma-glutamyl-putrescine + H+ + Phosphate  (cytosol)
   Genes: k141_1610_40

212. Gamma glutamyl putrescine oxidase (GGPTRCO)
   Gamma-glutamyl-putrescine + H2O + O2 => Gamma-glutamyl-gamma-butyraldehyde + Hydrogen peroxide + Ammonium  (cytosol)
   Genes: k141_1610_36

Genes: k141_403_87, k141_2594_43, k141_2726_43, k141_1362_180, k141_1765_21, k141_422_3, k141_2569_184, k141_403_24, k141_2726_24, k141_1749_65, k141_1840_154, k141_2428_165, k141_2569_58, k141_1840_22, k141_2280_170, k141_2280_171, k141_1765_33, k141_2006_70, k141_2007_131, k141_2594_246, k141_404_2, k141_2280_112, k141_283_37, k141_501_107, k141_2117_5, k141_2594_168, k141_283_22, k141_1765_12, k141_2428_167, k141_2726_4, k141_2005_36, k141_2009_4, k141_2594_273, k141_2726_5, k141_657_3, k141_2780_2, k141_1362_183, k141_1610_37, k141_1765_58, k141_2007_149, k141_2643_18, k141_1516_2, k141_2428_153, k141_2569_8, k141_1362_125, k141_2171_23, k141_2594_37, k141_1619_4, k141_2529_10, k141_2569_36, k141_2171_7, k141_2171_8, k141_2594_121, k141_2763_100, k141_2594_244, k141_2625_15, k141_2594_243, k141_2569_145, k141_501_76, k141_1362_56, k141_1272_4, k141_1610_56, k141_1765_55, k141_2007_199, k141_2162_13, k141_2162_9, k141_2280_169, k141_2428_70, k141_657_14, k141_2007_238, k141_2007_239, k141_2007_240, k141_2007_242, k141_1749_35, k141_2695_53, k141_2162_10, k141_2280_34, k141_2695_107, k141_596_2, k141_2695_52, k141_1626_82, k141_2007_63, k141_42_7, k141_1008_21, k141_1008_22, k141_2007_120, k141_1008_20, k141_2007_119, k141_2007_241, k141_1765_20, k141_1362_179, k141_244_6, k141_1101_2, k141_2594_44, k141_2007_73, k141_2008_30, k141_501_161, k141_1840_104, k141_2006_20, k141_2569_110, k141_1756_2, k141_2007_16, k141_2090_156, k141_2695_56, k141_1626_61, k141_2569_146, k141_1362_62, k141_1600_1, k141_2569_143, k141_2007_74, k141_2007_85, k141_2280_118, k141_2007_233, k141_2006_84, k141_654_15, k141_283_24, k141_2594_174, k141_283_21, k141_310_43, k141_1840_135, k141_2594_159, k141_1362_189, k141_2695_51, k141_2090_225, k141_427_1, k141_2090_226, k141_2006_24, k141_2090_160, k141_2635_11, k141_3364_2, k141_2428_172, k141_1610_39, k141_1610_36, k141_1610_40, k141_2594_157, k141_2569_130, k141_2569_131, k141_1840_136, k141_2006_89, k141_2280_25, k141_654_23, k141_122_22, k141_283_79, k141_2594_7, k141_2594_5, k141_2594_6, k141_2008_79, k141_771_2, k141_2726_32, k141_2763_127, k141_2695_74, k141_2594_122, k141_42_9, k141_2635_3, k141_644_37, k141_2280_116, k141_1765_19, k141_1765_16, k141_2171_14, k141_2428_88, k141_1749_75, k141_2643_13, k141_2678_1, k141_310_17, k141_1537_14, k141_1362_60, k141_2726_14, k141_1765_24, k141_2280_77, k141_2594_108, k141_533_1, k141_2598_10, k141_2569_142, k141_1765_41, k141_2008_56, k141_654_4, k141_2428_101, k141_1385_1, k141_1840_103, k141_403_131, k141_1362_144, k141_1840_138, k141_501_97, k141_1765_34, k141_1765_36, k141_2006_132, k141_1765_35, k141_1840_99, k141_1610_66, k141_2090_211, k141_501_23, k141_1362_103, k141_594_2, k141_2763_101, k141_1749_80, k141_2874_1, k141_1026_1, k141_1749_78, k141_489_1, k141_1362_143, k141_122_17, k141_2009_38, k141_2090_31, k141_2090_154, k141_2090_32, k141_2594_146, k141_1749_81, k141_1765_18, k141_2007_84, k141_42_1, k141_42_11, k141_42_8, k141_42_2, k141_42_3, k141_42_4, k141_42_5, k141_42_6, k141_42_12, k141_42_10, k141_2008_69, k141_2280_29, k141_2428_176, k141_2077_2, k141_2763_68, k141_896_2, k141_2361_2, k141_2594_203, k141_283_11, k141_403_130, k141_654_19, k141_310_57, k141_2007_19, k141_2428_3, k141_2594_147, k141_3336_1, k141_403_90, k141_403_91, k141_403_92, k141_403_93, k141_403_94, k141_2763_63, k141_501_159, k141_2007_157, k141_2007_20, k141_403_97, k141_1840_176, k141_3164_2, k141_501_75, k141_1940_1, k141_2726_12, k141_501_77, k141_2008_57, k141_2008_55, k141_2569_47, k141_1840_166, k141_2594_94, k141_2594_95, k141_1765_4, k141_2594_170, k141_2280_30, k141_2594_163, k141_2718_1, k141_2428_4, k141_1008_19, k141_2162_3, k141_2171_13, k141_2594_156, k141_2635_92, k141_1051_3, k141_1345_1, k141_2090_223, k141_2864_5, k141_708_3, k141_2090_224, k141_1765_115, k141_1831_3, k141_1362_61, k141_2726_13, k141_2726_31, k141_2726_15